Path2Models BMID000000140795: C5-Branched dibasic acid metabolism
Organism: Pseudomonas mendocina (strain ymp)
5 reactions and 10 genes.
The model assigns no subsystems; reactions are grouped by the KEGG pathway of their KEGG reaction, so a group may be only a fragment of its pathway. Arrows are two-way because the pipeline did not curate directions.

1. R03898, EC 4.2.1.35
   H2O + citraconate(2-) ⇌ D-erythro-3-methylmalate(2-)  (intracellular)
   Genes: Pmen_2722 or Pmen_2723

2. (2R,3S)-3-methylmalate:NAD+ oxidoreductase, EC 1.1.1.85, 1.1.1.n5
   NADH(2-) + CO(2) + 2-oxobutanoate ⇌ D-erythro-3-methylmalate(2-) + NAD(+)  (intracellular)
   Genes: Pmen_2721

3. (R)-2-Methylmalate hydro-lyase, EC 4.2.1.35
   H2O + citraconate(2-) ⇌ D-citramalate(2-)  (intracellular)
   Genes: Pmen_2722 or Pmen_2723

4. pyruvate:pyruvate acetaldehydetransferase (decarboxylating), EC 2.2.1.6, 4.1.3.18
   H(+) + 2 pyruvate ⇌ CO(2) + 2-acetyllactate  (intracellular)
   Genes: Pmen_1006 or Pmen_1007 or Pmen_1795 or MetaCyc_GHR6_1011_MONOMER or MetaCyc_GHR6_1012_MONOMER

5. Itaconate:CoA ligase (ADP-forming), EC 6.2.1.5
   CoA + itaconate(2-) + ATP ⇌ itaconyl-CoA(5-) + ADP + phosphate  (intracellular)
   Genes: Pmen_2499 or Pmen_2500